AGORA2 Campylobacter coli LMG 9860: Nucleotide sugar metabolism
Organism: Campylobacter coli LMG 9860
7 reactions and 14 genes.

1. GTP:alpha-D-glucose-1-phosphate guanylyltransferase
   D-Glucose 1-phosphate + GTP + H+ → GDP-glucose + Diphosphate  (cytosol)
   Genes: CCO88_RS00010 or WP_002780354.1 or CCO88_RS08280 or WP_002826784.1

2. CDP-3,6-dideoxy-D-glucose 2-epimerase
   CDP-3,6-dideoxy-D-glucose ⇌ CDP-3,6-dideoxy-D-mannose  (cytosol)
   Genes: CCO88_RS08250 or WP_002811473.1

3. ADP:glucose-1-phosphate adenylyltransferase
   ADP + D-Glucose 1-phosphate + H+ ⇌ ADP alpha-D-glucoside(2-) + phosphate  (cytosol)
   Genes: WP_002839992.1

4. Glucose-1-Phosphate Thymidylyltransferase, EC 2.7.7.24
   dTTP + D-Glucose 1-phosphate + H+ → dTDP-glucose(2-) + Diphosphate  (cytosol)
   Genes: WP_002839068.1 or CCO88_RS00940
   MetaNetX MNXR69063

5. DTDPglucose 4, 6-Dehydratase, EC 4.2.1.46
   dTDP-glucose(2-) → dTDP-4-dehydro-6-deoxy-alpha-D-glucose(2-) + H2O  (cytosol)
   Genes: WP_002839067.1 or CCO88_RS00935
   MetaNetX MNXR5009

6. UDP-4-amino-4-deoxy-L-arabinose--oxoglutarate aminotransferase
   L-glutamate + UDP-4-ketopentose ⇌ 2-Oxoglutarate + UDP-4-amino-4-deoxy-L-arabinose  (cytosol)
   Genes: WP_002839765.1

7. ATP:D-ribose-5-phosphate 1-phosphotransferase
   ATP + alpha-D-Ribose 5-phosphate ⇌ ADP + H+ + D-Ribose 1,5-bisphosphate  (cytosol)
   Genes: WP_002840095.1 or CCO88_RS08340

Genes: CCO88_RS00010, WP_002780354.1, CCO88_RS08280, WP_002826784.1, CCO88_RS08250, WP_002811473.1, WP_002839992.1, WP_002839068.1, CCO88_RS00940, WP_002839765.1, WP_002840095.1, CCO88_RS08340, WP_002839067.1, CCO88_RS00935